Citric acid cycle in Staphylococcus aureus M0571
Subsystem of AGORA2 Staphylococcus aureus M0571, a genome-scale metabolic model of Staphylococcus aureus M0571, version 2.01. It holds 21 reactions and 21 genes.

1. aconitase (half-reaction A, Citrate hydro-lyase) (ACONTa), EC 4.2.1.3
   Citrate ⇌ cis-Aconitate + H2O  (cytosol)
   Genes: UIK_RS16090 and unknown gene

2. aconitase (half-reaction B, Isocitrate hydro-lyase) (ACONTb), EC 4.2.1.3
   cis-Aconitate + H2O ⇌ Isocitrate  (cytosol)
   Genes: UIK_RS16090 and unknown gene

3. isocitrate dehydrogenase NAD irreversible (ICDHxi)
   Isocitrate + NAD+ → 2-Oxoglutarate + CO2 + NADH  (cytosol)

4. 2-oxoglutarate synthase (rev) (OOR2r), EC 1.2.7.3
   CO2 + Reduced ferredoxin + Succinyl-CoA ⇌ 2-Oxoglutarate + CoA + Oxidized ferredoxin + H+  (cytosol)
   Genes: UIK_RS15785 or UIK_RS15790

5. 2-oxoglutarate dehydrogenase (r0163c), EC 1.2.4.2
   2-Oxoglutarate + H+ + Thiamine diphosphate → 3-Carboxy-1-hydroxypropyl-ThPP + CO2  (cytosol)
   Genes: 1158536.3.2435_12.peg or 1158536.3.2436_11.peg

6. 3-Carboxy-1-hydroxypropyl-ThPP:lipoamide (3CARLPDH), EC 1.2.4.2
   3-Carboxy-1-hydroxypropyl-ThPP + lipoamide ⇌ S-Succinyldihydrolipoamide + Thiamine diphosphate  (cytosol)
   Genes: 1158536.3.2435_12.peg or 1158536.3.2436_11.peg

7. Isocitrate Dehydrogenase (NADP) (ICDHy), EC 1.1.1.42
   Isocitrate + NADP+ → 2-Oxoglutarate + CO2 + NADPH  (cytosol)
   Genes: 1158536.3.39_7.peg

8. Oxaloacetate synthase, reversible (OAASr), EC 2.3.3.1, 2.3.3.3, 4.1.3.7
   Citrate + CoA + H+ ⇌ Acetyl-CoA + H2O + Oxaloacetate  (cytosol)
   Genes: 1158536.3.40.peg

9. Malate Dehydrogenase (MDH), EC 1.1.1.299, 1.1.1.37
   L-malate + NAD+ ⇌ H+ + NADH + Oxaloacetate  (cytosol)
   Genes: 1158536.3.1256_38.peg

10. phosphoenolpyruvate carboxykinase (PPCK), EC 4.1.1.49
   ATP + Oxaloacetate → ADP + CO2 + Phosphoenolpyruvate  (cytosol)
   Genes: 1158536.3.130_20.peg

11. succinate dehyrdogenase (SUCD4), EC 1.3.99.1
   FADH2 + Ubiquinone-8 ⇌ FAD + Ubiquinol-8  (cytosol)
   Genes: (UIK_RS14785 and UIK_RS14780) or UIK_RS14775

12. fumarate reductase (FRD7), EC 1.3.99.1
   Fumarate + Ubiquinol-8 → Ubiquinone-8 + Succinate  (cytosol)

13. succinate dehydrogenase (SUCD1), EC 1.3.5.2
   FAD + Succinate ⇌ FADH2 + Fumarate  (cytosol)
   Genes: UIK_RS14775 and UIK_RS14785 and UIK_RS14780

14. Fumarase (FUM), EC 4.2.1.2
   Fumarate + H2O ⇌ L-malate  (cytosol)
   Genes: 1158536.3.191_36.peg

15. (S)-Malate:FAD oxidoreductase, irreversible (MALFADOi)
   FAD + L-malate → FADH2 + Oxaloacetate  (cytosol)
   Genes: UIK_RS07650 or UIK_RS08830

16. Malate dehydrogenase (ubiquinone 8 as acceptor) (MDH2), EC 1.1.5.4
   L-malate + Ubiquinone-8 → Oxaloacetate + Ubiquinol-8  (cytosol)
   Genes: 1158536.3.686_40.peg

17. Malate dehydrogenase (menaquinone 8 as acceptor) (MDH3), EC 1.1.5.4
   L-malate + Menaquinone 8 → Menaquinol 8 + Oxaloacetate  (cytosol)
   Genes: 1158536.3.686_40.peg

18. succinate dehydrogenase (irreversible) (SUCDi), EC 1.3.5.2
   Ubiquinone-8 + Succinate → Fumarate + Ubiquinol-8  (cytosol)
   Genes: 1158536.3.2106_32.peg or 1158536.3.2107_27.peg or 1158536.3.2108_28.peg

19. succinate dehydrogenase (irreversible) (menaquinone8) (SUCDimq)
   Menaquinone 8 + Succinate → Fumarate + Menaquinol 8  (cytosol)
   Genes: 1158536.3.2106_32.peg or 1158536.3.2107_27.peg or 1158536.3.2108_28.peg

20. succinyl-CoA synthetase (ADP-forming) (SUCOAS), EC 6.2.1.5
   ATP + CoA + Succinate ⇌ ADP + phosphate + Succinyl-CoA  (cytosol)
   Genes: 1158536.3.2266_21.peg or 1158536.3.2267_20.peg

21. succinyl-CoA:enzyme N6-(dihydrolipoyl)lysine S-succinyltransferase, irreversible (r0556ci)
   dihydrolipoamide + Succinyl-CoA → S-Succinyldihydrolipoamide + CoA  (cytosol)
   Genes: 1158536.3.2435_12.peg or 1158536.3.2436_11.peg

Genes: 1158536.3.2435_12.peg, 1158536.3.2436_11.peg, UIK_RS16090, 1158536.3.191_36.peg, 1158536.3.39_7.peg, UIK_RS07650, UIK_RS08830, 1158536.3.1256_38.peg, 1158536.3.686_40.peg, 1158536.3.40.peg, UIK_RS15785, UIK_RS15790, 1158536.3.130_20.peg, UIK_RS14775, UIK_RS14785, UIK_RS14780, 1158536.3.2106_32.peg, 1158536.3.2107_27.peg, 1158536.3.2108_28.peg, 1158536.3.2266_21.peg, 1158536.3.2267_20.peg